Pyrimidine metabolism in Prevotella sp. CAG:617 (metagenomic species pangenome msp_0681)
Subsystem of Gut microbiome atlas model msp_0681, a genome-scale metabolic model of Prevotella sp. CAG:617 (metagenomic species pangenome msp_0681). It holds 44 reactions.
The model file names no subsystems; reactions are grouped by the subsystem or pathway that their identifiers have in BiGG, VMH, KEGG or MetaCyc, so a group may be only a fragment of its pathway.

1. Cytidine-5'-monophosphate phosphoribo(deoxyribo)hydrolase (rxn00362), EC 3.2.2.10
   H2O + CMP <=> ribose-5-phosphate + Cytosine  (cytosol)

2. Cytidine:orthophosphate alpha-D-ribosyltransferase (rxn01648), EC 2.4.2.2
   Phosphate + H+ + Cytidine <=> Cytosine + Ribose 1-phosphate  (cytosol)

3. Uridine:orthophosphate ribosyltransferase (rxn01366), EC 2.4.2.2, 2.4.2.3
   Phosphate + H+ + Uridine <=> Uracil + Ribose 1-phosphate  (cytosol)

4. UMP:pyrophosphate phosphoribosyltransferase (rxn00711), EC 2.4.2.9
   Uracil + PRPP => PPi + UMP  (cytosol)

5. ATP:nucleoside-phosphate phosphotransferase (rxn00119), EC 2.7.4.4, 2.7.4.14, 2.7.4.22, 2.7.4.-
   ATP + UMP <=> ADP + UDP  (cytosol)

6. Uridine 5'-monophosphate phosphohydrolase (rxn00708), EC 3.1.3.5, 3.1.3.5
   H2O + UMP => Phosphate + H+ + Uridine  (cytosol)

7. ATP:uridine 5'-phosphotransferase (rxn00709), EC 2.7.1.48
   ATP + Uridine => ADP + UMP  (cytosol)

8. Orotidine-5'-phosphate carboxy-lyase (rxn00710), EC 4.1.1.23
   H+ + Orotidylic acid <=> CO2 + UMP  (cytosol)

9. UTP:uridine 5'-phosphotransferase (rxn00712), EC 2.7.1.48
   UTP + Uridine => UDP + UMP  (cytosol)

10. GTP:uridine 5'-phosphotransferase (rxn00713), EC 2.7.1.48
   GTP + Uridine => GDP + UMP  (cytosol)

11. ITP:uridine 5'-phosphotransferase (rxn00715), EC 2.7.1.48
   ITP + Uridine => IDP + UMP  (cytosol)

12. dGTP:uridine 5'-phosphotransferase (rxn01370), EC 2.7.1.48
   dGTP + Uridine => UMP + dGDP  (cytosol)

13. dUTP:uridine 5'-phosphotransferase (rxn01679), EC 2.7.1.48
   Uridine + dUTP => UMP + dUDP  (cytosol)

14. deoxyuridine:orthophosphate 2-deoxy-D-ribosyltransferase (rxn01799), EC 2.4.2.1, 2.4.2.4, 2.4.2.23, 2.4.2.2
   Phosphate + H+ + Deoxyuridine <=> Uracil + deoxyribose-1-phosphate  (cytosol)

15. Thymidine:orthophosphate deoxyribosyltransferase (rxn01146), EC 2.4.2.4
   Phosphate + H+ + Thymidine <=> Thymine + deoxyribose-1-phosphate  (cytosol)

16. Cytidine-5'-monophosphate phosphohydrolase (rxn00363), EC 3.1.3.5, 3.1.3.5
   H2O + CMP => Phosphate + H+ + Cytidine  (cytosol)

17. ATP:cytidine 5'-phosphotransferase (rxn00365), EC 2.7.1.48
   ATP + Cytidine => ADP + CMP  (cytosol)

18. UTP:cytidine 5'-phosphotransferase (rxn00368), EC 2.7.1.48
   UTP + Cytidine => UDP + CMP  (cytosol)

19. GTP:cytidine 5'-phosphotransferase (rxn00369), EC 2.7.1.48
   GTP + Cytidine => GDP + CMP  (cytosol)

20. ITP:cytidine 5'-phosphotransferase (rxn00707), EC 2.7.1.48
   ITP + Cytidine => CMP + IDP  (cytosol)

21. Cytidine aminohydrolase (rxn01368), EC 3.5.4.5
   H2O + H+ + Cytidine => NH3 + Uridine  (cytosol)

22. dGTP:cytidine 5'-phosphotransferase (rxn01510), EC 2.7.1.48
   dGTP + Cytidine => CMP + dGDP  (cytosol)

23. dUTP:cytidine 5'-phosphotransferase (rxn01706), EC 2.7.1.48
   dUTP + Cytidine => CMP + dUDP  (cytosol)

24. ATP:CMP phosphotransferase (rxn00364), EC 2.7.4.14
   ATP + CMP <=> ADP + CDP  (cytosol)

25. UTP:ammonia ligase(ADP-forming) (rxn00410), EC 6.3.4.2
   ATP + NH3 + UTP <=> ADP + Phosphate + CTP + 2 H+  (cytosol)

26. UTP:ammonia ligase(ADP-forming) (rxn00412), EC 6.3.4.2
   H2O + ATP + L-Glutamine + UTP => ADP + Phosphate + L-Glutamate + CTP + 2 H+  (cytosol)

27. Carbon-dioxide:L-glutamine amido-ligase (ADP-forming, (rxn00414), EC 6.3.5.5
   H2O + 2 ATP + L-Glutamine + H2CO3 => 2 ADP + Phosphate + L-Glutamate + H+ + Carbamoylphosphate  (cytosol)

28. Carbamoyl-phosphate:L-aspartate carbamoyltransferase (rxn01018), EC 2.1.3.2
   L-Aspartate + Carbamoylphosphate => Phosphate + 2 H+ + N-Carbamoyl-L-aspartate  (cytosol)

29. (S)-Dihydroorotate amidohydrolase (rxn01465), EC 3.5.2.3
   H2O + S-Dihydroorotate <=> H+ + N-Carbamoyl-L-aspartate  (cytosol)

30. ATP:dTMP phosphotransferase (rxn01513), EC 2.7.4.12, 2.7.4.9
   ATP + dTMP <=> ADP + dTDP  (cytosol)

31. Deoxycytidine aminohydrolase (rxn01800), EC 3.5.4.14, 3.5.4.5
   H2O + H+ + Deoxycytidine => NH3 + Deoxyuridine  (cytosol)

32. ATP:deoxyuridine 5'-phosphotransferase (rxn01518), EC 2.7.1.21
   ATP + Deoxyuridine => ADP + dUMP  (cytosol)

33. 5'-nucleotidase (dUMP) (rxn01521), EC 3.1.3.5, 3.1.3.5
   H2O + dUMP => Phosphate + H+ + Deoxyuridine  (cytosol)

34. 2',3'-Cyclic UMP 3'-nucleotidohydrolase (rxn02522), EC 3.1.4.16
   H2O + 2',3'-Cyclic UMP => 3'-UMP  (cytosol)

35. Uridine 3'-monophosphate phosphohydrolase (rxn01367), EC 3.1.3.6
   H2O + 3'-UMP => Phosphate + H+ + Uridine  (cytosol)

36. 2',3'-Cyclic CMP 3'-nucleotidohydrolase (rxn02762), EC 3.1.4.16
   H2O + 2',3'-Cyclic CMP => 3'-CMP  (cytosol)

37. Cytidine 3'-phosphate phosphohydrolase (rxn01704), EC 3.1.3.6
   H2O + 3'-CMP => Phosphate + H+ + Cytidine  (cytosol)

38. Ribonucleotide reductase: UTP (rxn05236), EC 1.17.4.2
   UTP + trdrd => H2O + dUTP + trdox  (cytosol)

39. dUTP nucleotidohydrolase (rxn01519), EC 3.6.1.19, 3.6.1.23
   H2O + dUTP => PPi + dUMP  (cytosol)

40. TRDR (rxn05289), EC 1.6.4.5, 1.8.1.9
   NADP + trdrd => NADPH + H+ + trdox  (cytosol)

41. 2'-Deoxyuridine 5'-diphosphate:oxidized-thioredoxin (rxn06075), EC 1.17.4.1
   UDP + trdrd => H2O + dUDP + trdox  (cytosol)

42. (S)-Dihydroorotate:(acceptor) oxidoreductase (rxn01361), EC 1.3.1.14, 1.3.99.11, 1.3.3.2
   NADH + H+ + Orotate => NAD + S-Dihydroorotate  (cytosol)

43. (S)-dihydroorotate:quinone oxidoreductase (rxn14299), EC 1.3.5.2
   S-Dihydroorotate + Chinone => Orotate + Quinol  (cytosol)

44. Orotidine-5'-phosphate:pyrophosphate phosphoribosyltransferase (rxn01362), EC 2.4.2.10
   PRPP + Orotate => PPi + Orotidylic acid  (cytosol)